Organism: Saccharomyces cerevisiae
Category: Metabolite Pathway / Metabolic

Summary:
The biosynthesis of cardiolipin (CL) begins in the endoplasmic reticulum. Glycerone phosphate interacts with an NADPH resulting in the release of NADP and glycerol 3-phosphate. Glycerol 3-phosphate reacts with glycerol-3-phosphate O-acyltransferase resulting in the release of 1-acyl-sn-glycerol 3-phosphate (lysophosphatidic acid or LysoPA). The resulting compound reacts with an acyl-CoA via lysophosphatidate acyltransferase, resulting in the release of a phosphatidic acid (PA or 1,2-diacyl-sn-glycerol 3-phosphate). Phosphatidic acid is transported to the mitochondrial outer membrane. Once in, it gets transported into the mitochondrial inner membrane. The phosphatidic acid reacts with cytidine triphosphate through a phosphatidate cytidyltransferase resulting in the release of a CDP-diacylglycerol (CDP-DG). The resulting compound reacts with a glycerol 3-phosphate through a CDP-diacylglycerol-glycerol-3-phosphate 3-phosphatidyltransferase resulting in the release of cytidine monophosphate and phosphatidylglycerophosphate (PGP). PGP reacts with phosphatidylglycerophosphatase GEP4 resulting in the release of phosphatidylglycerol (PG). PG reacts with a CDP-DG through a cardiolipin synthase resulting in the release of CL and cytidine monophosphate. Cardiolipin remodelling begins with the removal of an acyl chain to form 1-monolysocardiolipin (1-MLCL) via the lipase Cld1p. This is followed by the enzyme Taz1p transferring an acyl chain from a phospholipid (e.g. phosphatidylcholine) to reform cardiolipin.

Reactions and transport:
1. Hydrogen Ion + Glycerone phosphate + NADPH => NADP + Glycerol 3-phosphate
2. (2E)-Hexadecenoyl-CoA + Glycerol 3-phosphate => Coenzyme A + 1-palmitoylglycerol 3-phosphate; catalysed by Glycerol-3-phosphate O-acyltransferase (GPT2, SCT1)
3. Palmityl-CoA + 1-palmitoylglycerol 3-phosphate => Coenzyme A + PA(10:0/16:1(11Z)); catalysed by oleoyl-CoA: lysophosphatidate acyltransferase (LOA1, ALE1, TGL4, SLC1, TGL5)
4. Transport: PA(10:0/16:1(11Z)) [Endoplasmic Reticulum] => PA(10:0/16:1(11Z)) [Mitochondrial Outer Membrane]; transporter: ERMES COMPLEX (MMM1, MDM12, MDM10, MDM34)
5. Transport: PA(10:0/16:1(11Z)) [Mitochondrial Outer Membrane] => PA(10:0/16:1(11Z)) [Inner Membrane]; transporter: Ups1/Mdm35p heterodimer (UPS1, MDM35)
6. PA(10:0/16:1(11Z)) + Cytidine triphosphate + Hydrogen Ion => Pyrophosphate + CDP-DG(10:0/16:1(11Z)); catalysed by Phosphatidate cytidylyltransferase (CDS1, TAM41); EC 2.7.7.41
7. CDP-DG(10:0/16:1(11Z)) + Glycerol 3-phosphate => Cytidine monophosphate + PGP(16:0/16:0) + Hydrogen Ion; catalysed by CDP-diacylglycerol--glycerol-3-phosphate 3-phosphatidyltransferase (PGS1); EC 2.7.8.5
8. Water + PGP(16:0/16:0) => PG(16:0/16:0) + Phosphate; catalysed by Phosphatidylglycerophosphatase GEP4, mitochondrial (GEP4); EC 3.1.3.27
9. PG(16:0/16:0) + CDP-DG(18:1(9Z)/24:0) => Cytidine monophosphate + Hydrogen Ion + CL(10:0/16:1(11Z)/18:1(9Z)/24:0); catalysed by Cardiolipin synthase (CMP-forming) (CRD1); EC 2.7.8.41
10. CL(10:0/16:1(11Z)/18:1(9Z)/24:0) => CL(10:0/16:1(11Z)/18:1(9Z)/24:0) (the change is not specified)
11. CL(10:0/16:1(11Z)/18:1(9Z)/24:0) => 1-MLCL(0:0/16:0/16:0/16:0); catalysed by lipase Cldp1 (CENPK1137D_3078)
12. 1-MLCL(0:0/16:0/16:0/16:0) => 2-MLCL(16:0/16:0/16:0/0:0)
13. 2-MLCL(16:0/16:0/16:0/0:0) => 2-MLCL(16:0/16:0/16:0/0:0) (the change is not specified)
14. 2-MLCL(16:0/16:0/16:0/0:0) => CL(10:0/16:1(11Z)/18:1(9Z)/24:0); catalysed by transacylase Taz1p (CENPK1137D_1833)

Proteins:
Glycerol-3-phosphate O-acyltransferase 2 (GPT2, P36148); Glycerol-3-phosphate O-acyltransferase 1 (SCT1, P32784); acyl-CoA:lyso-phospholipid acyltransferase (ALE1, Q08548); Probable 1-acyl-sn-glycerol-3-phosphate acyltransferase (SLC1, P33333); Lipase 4 (TGL4, P36165); Lysophosphatidic acid:oleoyl-CoA acyltransferase 1 (LOA1, Q06508); Lipase 5 (TGL5, Q12043); CDP-diacylglycerol--glycerol-3-phosphate 3-phosphatidyltransferase (PGS1, P25578); Phosphatidate cytidylyltransferase, mitochondrial (TAM41, P53230); Phosphatidylglycerophosphatase GEP4, mitochondrial (GEP4, P38812); Protein UPS1, mitochondrial (UPS1, Q05776); Mitochondrial distribution and morphology protein 34 (MDM34, P53083); Phosphatidate cytidylyltransferase (CDS1, P38221); Mitochondrial distribution and morphology protein 35 (MDM35, O60200); Maintenance of mitochondrial morphology protein 1 (MMM1, P41800); Mitochondrial distribution and morphology protein 10 (MDM10, P18409); Mitochondrial distribution and morphology protein 12 (MDM12, Q92328); Cardiolipin synthase (CMP-forming) (CRD1, Q07560); lipase Cldp1 (CENPK1137D_3078, N1P9W4); transacylase Taz1p (CENPK1137D_1833, N1NWI7)

Metabolites:
(2E)-Hexadecenoyl-CoA; 1-MLCL(0:0/16:0/16:0/16:0); 1-palmitoylglycerol 3-phosphate; 2-MLCL(16:0/16:0/16:0/0:0); CDP-DG(10:0/16:1(11Z)); CDP-DG(18:1(9Z)/24:0); CL(10:0/16:1(11Z)/18:1(9Z)/24:0); Coenzyme A; Cytidine monophosphate; Cytidine triphosphate; Glycerol 3-phosphate; Glycerone phosphate; Hydrogen Ion; NADP; NADPH; PA(10:0/16:1(11Z)); PG(16:0/16:0); PGP(16:0/16:0); Palmityl-CoA; Phosphate; Pyrophosphate; Water

References:
PMID 8196651, PMID 7961476, PMID 15210723, PMID 7476212, PMID 8789261, PMID 9169874, PMID 11544256, PMID 8196765, PMID 24374639, PMID 7608137, PMID 1332308, PMID 8972579, PMID 8203164

Pathway: Cardiolipin Biosynthesis CL(10:0/16:1(11Z)/18:1(9Z)/24:0) (SMP0004610, PW005408)